SRR9220400.asm1 (Gibbons-Lab/2021_microbiome_course_data): Nucleotide Metabolism
Organism: an organism or community that the file does not name
47 reactions and 19 genes.
The model file names no subsystems; reactions are grouped by the subsystem or pathway that their identifiers have in BiGG, VMH, KEGG or MetaCyc, so a group may be only a fragment of its pathway.

- AMP + Inorganic triphosphate <-> ADP + Diphosphate in the cytosol. Adenylate kinase (Inorganic triphosphate) (EC 2.7.4.3), encoded by k141_154_20. MetaNetX MNXR95451.
- AMP + Inorganic triphosphate <-> ADP + Diphosphate in the cytosol. Adenylate kinase (Inorganic triphosphate), encoded by k141_154_20.
- 5-amino-1-(5-phospho-D-ribosyl)imidazole + ATP + Bicarbonate -> 5-amino-1-(5-phospho-D-ribosyl)imidazole-4-carboxylate + ADP + H+ + Phosphate in the cytosol. NCAIR synthetase and NCAIR mutase, encoded by k141_109_11 and k141_109_12.
- ATP + Pyridoxamine -> ADP + Pyridoxamine 5'-phosphate + H+ in the cytosol. ATP pyridoxal 5'-phosphotransferase, encoded by k141_103_34.
- ATP + CO2 + Ammonium -> ADP + Carbamoyl phosphate + 2 H+ in the cytosol. Carbamate kinase, encoded by k141_108_114.
- L-Aspartate + Carbamoyl phosphate -> N-Carbamoyl-L-aspartate + H+ + Phosphate in the cytosol. Aspartate carbamoyltransferase, encoded by k141_27_28.
- Cytidine + DTTP <-> CMP + DTDP + H+ in the cytosol. DTTP cytidine 5'-phosphotransferase, encoded by k141_88_65.
- ATP + Ammonium + UTP -> ADP + CTP + 2 H+ + Phosphate in the cytosol. CTP synthase  NH3 (EC 6.3.4.2), encoded by k141_108_219. Rhea 16597, 16598; KEGG R00571; MetaNetX MNXR96944.
- ATP + Cytidine -> ADP + CMP + H+ in the cytosol. Cytidine kinase (ATP), encoded by k141_88_65.
- Cytidine + GTP -> CMP + GDP + H+ in the cytosol. Cytidine kinase (GTP), encoded by k141_88_65.
- Cytidine + DGTP <-> CMP + DGDP + H+ in the cytosol. Cytidylate kinase (dCMP,dGTP), encoded by k141_88_65.
- Cytidine + DATP -> CMP + DADP + H+ in the cytosol. DATP cytidine 5'-phosphotransferase, encoded by k141_88_65.
- DATP + Uridine -> DADP + UMP + H+ in the cytosol. DATP uridine 5'-phosphotransferase, encoded by k141_88_65.
- Cytidine + DCTP -> CMP + DCDP + H+ in the cytosol. DCTP cytidine 5'-phosphotransferase, encoded by k141_88_65.
- DGTP + Uridine -> DGDP + UMP + H+ in the cytosol. DGTP uridine 5'-phosphotransferase, encoded by k141_88_65.
- (S)-Dihydroorotate + Nicotinamide adenine dinucleotide -> H+ + Nicotinamide adenine dinucleotide - reduced + Orotate in the cytosol. Dihydoorotic acid dehydrogenase NAD, encoded by k141_124_122.
- ATP + Deoxyribose -> 2-Deoxy-D-ribose 5-phosphate + ADP + H+ in the cytosol. Deoxyribokinase, encoded by k141_39_87.
- DTTP + Uridine -> DTDP + UMP + H+ in the cytosol. DTTP uridine 5'-phosphotransferase, encoded by k141_88_65.
- Cytidine + DUTP -> CMP + DUDP + H+ in the cytosol. DUTP cytidine 5'-phosphotransferase, encoded by k141_88_65.
- DUTP + H2O -> DUMP + Diphosphate + H+ in the cytosol. DUTP diphosphatase, encoded by k141_75_17.
- DUMP + H2O -> Deoxyuridine + Phosphate in the cytosol. 5'-nucleotidase (dUMP), encoded by k141_71_111.
- Deoxyuridine + Phosphate <-> 2-Deoxy-D-ribose 1-phosphate + Uracil in the cytosol. Deoxyuridine phosphorylase, encoded by k141_139_143 or k141_139_145.
- Deoxyadenosine + Phosphate <-> 2-Deoxy-D-ribose 1-phosphate + Adenine in the cytosol. Purine-nucleoside phosphorylase (Deoxyadenosine), encoded by k141_139_145.
- Deoxyguanosine + Phosphate <-> 2-Deoxy-D-ribose 1-phosphate + Guanine in the cytosol. Purine-nucleoside phosphorylase (Deoxyguanosine), encoded by k141_139_145.
- Deoxyinosine + Phosphate <-> 2-Deoxy-D-ribose 1-phosphate + Hypoxanthine in the cytosol. Purine-nucleoside phosphorylase (Deoxyinosine), encoded by k141_139_145.
- Inosine + Phosphate <-> Hypoxanthine + Alpha-D-Ribose 1-phosphate in the cytosol. Purine-nucleoside phosphorylase (Inosine), encoded by k141_139_145.
- Adenosine + Phosphate <-> Adenine + Alpha-D-Ribose 1-phosphate in the cytosol. Purine-nucleoside phosphorylase (Adenosine), encoded by k141_139_145.
- Phosphate + Xanthosine <-> Alpha-D-Ribose 1-phosphate + Xanthine in the cytosol. Purine-nucleoside phosphorylase (Xanthosine), encoded by k141_139_145.
- Cytidine + Phosphate <-> Cytosine + Alpha-D-Ribose 1-phosphate in the cytosol. Pyrimidine-nucleoside phosphorylase (cytosine), encoded by k141_139_143.
- DUTP + Uridine -> DUDP + UMP + H+ in the cytosol. DUTP uridine 5'-phosphotransferase, encoded by k141_88_65.
- ATP + L-Glutamate + TRNA (Glu) -> AMP + L-Glutamyl-tRNA(Glu) + Diphosphate in the cytosol. Glutamyl-tRNA synthetase, encoded by k141_115_93.
- 5-Methylcytosine + H2O + H+ -> Ammonium + Thymine in the cytosol. 5-Methylcytosine aminohydrolase (EC 3.5.4.1), encoded by k141_0_111 or k141_154_150. Rhea 30759, 30760; KEGG R01411; MetaNetX MNXR101425.
- DITP(4-) + H2O -> DIMP C10H12N4O7P + Diphosphate + H+ in the cytosol. Nucleoside triphosphate pyrophosphorylase (ditp), encoded by k141_108_27.
- H2O + XTP -> Diphosphate + Xanthosine 5'-phosphate + H+ in the cytosol. Nucleoside triphosphate pyrophosphorylase (xtp), encoded by k141_108_27.
- DGTP + H2O -> DGMP + Diphosphate + H+ in the cytosol. Nucleoside triphosphate pyrophosphorylase (dgtp), encoded by k141_108_27.
- GTP + H2O -> GMP + Diphosphate + H+ in the cytosol. Nucleoside triphosphate pyrophosphorylase (gtp), encoded by k141_108_27.
- H2O + UTP -> Diphosphate + UMP + H+ in the cytosol. Nucleoside triphosphate pyrophosphorylase (utp), encoded by k141_108_27.
- H2O + ITP -> IMP + Diphosphate + H+ in the cytosol. Nucleoside triphosphate pyrophosphorylase (itp), encoded by k141_108_27.
- Guanosine + Phosphate -> Guanine + Alpha-D-Ribose 1-phosphate in the cytosol. Purine-nucleoside phosphorylase (Guanosine), encoded by k141_139_145.
- Phosphate + Uridine -> Alpha-D-Ribose 1-phosphate + Uracil in the cytosol. Pyrimidine-nucleoside phosphorylase (uracil), encoded by k141_139_143.
- Cytidine + UTP -> CMP + UDP + H+ in the cytosol. UTP cytidine 5'-phosphotransferase, encoded by k141_88_65.
- DCTP + Uridine -> DCDP + UMP + H+ in the cytosol. DCTP uridine 5'-phosphotransferase, encoded by k141_88_65.
- Uridine + UTP -> UDP + UMP + H+ in the cytosol. UTP uridine 5'-phosphotransferase, encoded by k141_88_65.
- ATP + Uridine -> ADP + UMP + H+ in the cytosol. Uridine kinase (ATP:Uridine), encoded by k141_88_65.
- GTP + Uridine -> GDP + UMP + H+ in the cytosol. Uridine kinase (GTP:Uridine), encoded by k141_88_65.
- ITP + Uridine -> IDP + UMP + H+ in the cytosol. Uridine kinase (ITP:Uridine), encoded by k141_88_65.
- Cytidine + ITP -> CMP + IDP + H+ in the cytosol. ITP cytidine 5'-phosphotransferase, encoded by k141_23_15.